One subsystem of Path2Models BMID000000141938, a genome-scale metabolic model of Parvibaculum lavamentivorans (strain DS-1 / DSM 13023 / NCIMB 13966): 31 reactions and 64 genes.
The model assigns no subsystems; reactions are grouped by the KEGG pathway of their KEGG reaction, so a group may be only a fragment of its pathway. Arrows are two-way because the pipeline did not curate directions.

1. D-fructose-1,6-bisphosphate D-glyceraldehyde-3-phosphate-lyase (glycerone-phosphate-forming), EC 4.1.2.13
   D-fructofuranose 1,6-bisphosphate(4-) <=> D-glyceraldehyde 3-phosphate + glycerone phosphate  (intracellular)
   Genes: Plav_2105 or MetaCyc_GHQA_2131_MONOMER
   KEGG R01068, R01070

2. ATP:D-fructose-6-phosphate 1-phosphotransferase, EC 2.7.1.11
   H(+) + D-fructofuranose 1,6-bisphosphate(4-) + ADP <=> ATP + beta-D-fructofuranose 6-phosphate(2-)  (intracellular)
   Genes: Plav_0616 or Plav_2947 or Plav_3283 or MetaCyc_GHQA_626_MONOMER
   KEGG R00756, R04779

3. D-Fructose-1,6-bisphosphate 1-phosphohydrolase, EC 3.1.3.11
   H2O + D-fructofuranose 1,6-bisphosphate(4-) <=> beta-D-fructofuranose 6-phosphate(2-) + phosphate  (intracellular)
   Genes: Plav_2947 or Plav_3283 or Plav_0616 or MetaCyc_GHQA_2984_MONOMER or MetaCyc_GHQA_3329_MONOMER
   KEGG R00762, R04780

4. (S)-malate:NAD+ oxidoreductase, EC 1.1.1.299, 1.1.1.37, 1.1.1.38
   H(+) + NADH(2-) + oxaloacetate <=> NAD(+) + (S)-malate  (intracellular)
   Genes: Plav_1450 or MetaCyc_GHQA_1467_MONOMER or MetaCyc_GHQA_1182_MONOMER
   KEGG R00342

5. (S)-Malate:CoA ligase (ADP-forming), EC 6.2.1.9
   CoA + ATP + (S)-malate <=> (S)-malyl-CoA + ADP + phosphate  (intracellular)
   Genes: MetaCyc_GHQA_1469_MONOMER
   KEGG R01256

6. (3S)-3-carboxy-3-hydroxypropanoyl-CoA glyoxylate-lyase (acetyl-CoA-forming), EC 4.1.3.24
   acetyl-CoA(4-) + glyoxylate <=> (S)-malyl-CoA  (intracellular)
   Genes: Plav_3098 or MetaCyc_GHQA_3141_MONOMER
   KEGG R00473

7. 3-Phospho-D-glycerate:NAD+ 2-oxidoreductase, EC 1.1.1.95
   H(+) + NADH(2-) + 3-phospho-hydroxypyruvate <=> 3-phospho-D-glycerate + NAD(+)  (intracellular)
   Genes: Plav_2138 or MetaCyc_GHQA_2164_MONOMER
   KEGG R01513

8. 2-Phospho-D-glycerate 2,3-phosphomutase, EC 5.4.2.1, 5.4.2.4
   3-phospho-D-glycerate <=> 2-phospho-D-glycerate  (intracellular)
   Genes: Plav_0327 or Plav_1474 or Plav_2594 or Plav_3089 or Plav_3570 or MetaCyc_GHQA_2516_MONOMER or MetaCyc_GHQA_2623_MONOMER or MetaCyc_GHQA_3132_MONOMER or MetaCyc_GHQA_3283_MONOMER or MetaCyc_GHQA_3616_MONOMER or MetaCyc_GHQA_1491_MONOMER
   KEGG R01518

9. 2-phospho-D-glycerate hydro-lyase (phosphoenolpyruvate-forming), EC 4.2.1.11
   H2O + phosphoenolpyruvate <=> 2-phospho-D-glycerate  (intracellular)
   Genes: Plav_3143 or MetaCyc_GHQA_3187_MONOMER
   KEGG R00658

10. ATP:(R)-glycerate 2-phosphotransferase, EC 2.7.1.165, 2.7.1.31
   H(+) + 2-phospho-D-glycerate + ADP <=> D-glycerate + ATP  (intracellular)
   Genes: MetaCyc_GHQA_2057_MONOMER
   KEGG R08572

11. D-Glycerate:NAD+ 2-oxidoreductase, EC 1.1.1.26, 1.1.1.29, 1.1.1.79, 1.1.1.81
   H(+) + NADH(2-) + 3-hydroxypyruvate <=> D-glycerate + NAD(+)  (intracellular)
   Genes: Plav_2031 or Plav_2807 or Plav_3643
   KEGG R01388

12. S-(hydroxymethyl)glutathione dehydrogenase, EC 1.-.-.-, 1.1.1.284
   H(+) + NADH(2-) + S-formylglutathionate(1-) <=> S-(hydroxymethyl)glutathione(1-) + NAD(+)  (intracellular)
   Genes: Plav_2451 or Plav_3009
   KEGG R06983

13. S-(hydroxymethyl)glutathione synthase, EC 4.4.1.22
   formaldehyde + glutathione <=> S-(hydroxymethyl)glutathione(1-)  (intracellular)
   KEGG R06982

14. methanol:NAD+ oxidoreductase, EC 1.1.1.244
   H(+) + NADH(2-) + formaldehyde <=> methanol + NAD(+)  (intracellular)
   Genes: Plav_1508
   KEGG R00605

15. Methanol:oxygen oxidereductase, EC 1.1.3.13
   hydrogen peroxide + formaldehyde <=> methanol + dioxygen  (intracellular)
   Genes: Plav_1508
   KEGG R00608

16. methanol:ferricytochrome-c oxidoreductase, EC 1.1.2.7
   2 H(+) + 2 ferrocytochrome c + formaldehyde <=> methanol + 2 ferricytochrome c  (intracellular)
   Genes: Plav_1508
   KEGG R01146

17. 3-Phosphoserine:2-oxoglutarate aminotransferase, EC 2.6.1.52
   2-oxoglutarate + O-phospho-L-serine <=> 3-phospho-hydroxypyruvate + L-glutamate  (intracellular)
   Genes: Plav_2137 or MetaCyc_GHQA_2163_MONOMER
   KEGG R04173

18. O-phospho-L-serine phosphohydrolase, EC 3.1.3.2, 3.1.3.26, 3.1.3.3, 3.1.3.8
   H2O + O-phospho-L-serine <=> L-serine + phosphate  (intracellular)
   Genes: Plav_2462 or MetaCyc_GHQA_2490_MONOMER
   KEGG R00582

19. 5,10-Methylenetetrahydrofolate:glycine hydroxymethyltransferase, EC 2.1.2.1
   (6R)-5,10-methylenetetrahydrofolate + H2O + glycine <=> L-serine + (6S)-5,6,7,8-tetrahydrofolate  (intracellular)
   Genes: Plav_0608 or Plav_2908 or Plav_0688 or Plav_0949 or MetaCyc_GHQA_2854_MONOMER or MetaCyc_GHQA_618_MONOMER or MetaCyc_GHQA_2944_MONOMER
   KEGG R00945

20. 5,10-methylenetetrahydromethanopterin:glycine hydroxymethyltransferase, EC 2.1.2.-, 2.1.2.1
   H2O + glycine + 5,10-methylenetetrahydromethanopterin(3-) <=> L-serine + 5,6,7,8-tetrahydromethanopterin(3-)  (intracellular)
   Genes: Plav_0608 or Plav_2908
   KEGG R09099

21. carbon monoxide dehydrogenase/acetyl-CoA synthase (CODH/ACS), EC 1.2.7.4, 1.2.99.2, 2.1.1.245, 2.3.1.-, 2.3.1.169
   H(+) + acetyl-CoA(4-) + 5,6,7,8-tetrahydromethanopterin(3-) <=> CoA + 5-methyl-5,6,7,8-tetrahydromethanopterin + carbon monoxide(1+)  (intracellular)
   Genes: Plav_2708 or Plav_2960 or Plav_2962
   KEGG R09096

22. carbon-monoxide,water:ferredoxin oxidoreductase, EC 1.2.7.4
   CO(2) + reduced ferredoxin <=> oxidized ferredoxin + H2O + carbon monoxide(1+)  (intracellular)
   Genes: Plav_2708 or Plav_2960 or Plav_2962
   KEGG R07157

23. pyruvate:ferredoxin 2-oxidoreductase (CoA-acetylating), EC 1.2.7.-, 1.2.7.1
   H(+) + CO(2) + reduced ferredoxin + acetyl-CoA(4-) <=> CoA + oxidized ferredoxin + pyruvate  (intracellular)
   Genes: Plav_1456 or Plav_3138 or Plav_3139 or Plav_3140 or Plav_3141
   KEGG R01196

24. ATP:pyruvate,water phosphotransferase, EC 2.7.9.2
   H2O + pyruvate + ATP <=> 2 H(+) + AMP + phosphoenolpyruvate + phosphate  (intracellular)
   Genes: Plav_2030
   KEGG R00199

25. phosphate:oxaloacetate carboxy-lyase (adding phosphate;phosphoenolpyruvate-forming), EC 4.1.1.31
   H(+) + oxaloacetate + phosphate <=> CO(2) + H2O + phosphoenolpyruvate  (intracellular)
   Genes: Plav_0109
   KEGG R00345

26. formate:NADP+ oxidoreductase, EC 1.2.1.2, 1.2.1.43
   formate + NADP(+) <=> CO(2) + NADPH  (intracellular)
   KEGG R00134

27. L-Serine:glyoxylate aminotransferase, EC 2.6.1.45
   L-serine + glyoxylate <=> glycine + 3-hydroxypyruvate  (intracellular)
   Genes: Plav_0608 or Plav_2908
   KEGG R00588

28. ATP:acetate phosphotransferase, EC 2.7.2.1, 2.7.2.15
   acetyl phosphate(2-) + ADP <=> acetate + ATP  (intracellular)
   Genes: Plav_3453 or MetaCyc_GHQA_3499_MONOMER
   KEGG R00315

29. Acetate:CoA ligase (AMP-forming), EC 6.2.1.1
   diphosphate(3-) + AMP + acetyl-CoA(4-) <=> CoA + acetate + ATP  (intracellular)
   Genes: Plav_1331 or MetaCyc_GHQA_1346_MONOMER
   KEGG R00235

30. S-Formylglutathione hydrolase, EC 3.1.2.12
   H2O + S-formylglutathionate(1-) <=> H(+) + formate + glutathione  (intracellular)
   Genes: Plav_2452 or MetaCyc_GHQA_2480_MONOMER
   KEGG R00527

31. acetyl-CoA:phosphate acetyltransferase, EC 2.3.1.8
   CoA + acetyl phosphate(2-) <=> acetyl-CoA(4-) + phosphate  (intracellular)
   Genes: MetaCyc_GHQA_3497_MONOMER
   KEGG R00230

Genes: Plav_2105, MetaCyc_GHQA_2131_MONOMER, Plav_3143, MetaCyc_GHQA_3187_MONOMER, Plav_0327, Plav_1474, Plav_2594, Plav_3089, Plav_3570, MetaCyc_GHQA_2516_MONOMER, MetaCyc_GHQA_2623_MONOMER, MetaCyc_GHQA_3132_MONOMER, MetaCyc_GHQA_3283_MONOMER, MetaCyc_GHQA_3616_MONOMER, MetaCyc_GHQA_1491_MONOMER, Plav_0616, Plav_2947, Plav_3283, MetaCyc_GHQA_626_MONOMER, MetaCyc_GHQA_2984_MONOMER, MetaCyc_GHQA_3329_MONOMER, Plav_1331, MetaCyc_GHQA_1346_MONOMER, Plav_1450, MetaCyc_GHQA_1467_MONOMER, MetaCyc_GHQA_1182_MONOMER, Plav_2138, MetaCyc_GHQA_2164_MONOMER, Plav_2137, MetaCyc_GHQA_2163_MONOMER, Plav_2462, MetaCyc_GHQA_2490_MONOMER, Plav_0608, Plav_2908, Plav_0688, Plav_0949, MetaCyc_GHQA_2854_MONOMER, MetaCyc_GHQA_618_MONOMER, MetaCyc_GHQA_2944_MONOMER, Plav_2031, Plav_2807, Plav_3643, Plav_3453, MetaCyc_GHQA_3499_MONOMER, Plav_3098, MetaCyc_GHQA_3141_MONOMER, Plav_2708, Plav_2960, Plav_2962, Plav_2452, MetaCyc_GHQA_2480_MONOMER, Plav_2451, Plav_3009, Plav_1508, Plav_1456, Plav_3138, Plav_3139, Plav_3140, Plav_3141, Plav_0109, Plav_2030, MetaCyc_GHQA_2057_MONOMER, MetaCyc_GHQA_3497_MONOMER, MetaCyc_GHQA_1469_MONOMER

Subsystem: Methane metabolism